KBase model GCF_000699505.1: Citric Acid Cycle
Organism: Rhodoluna lacicola
3 reactions and 5 genes.
The model file names no subsystems; reactions are grouped by the subsystem or pathway that their identifiers have in BiGG, VMH, KEGG or MetaCyc, so a group may be only a fragment of its pathway.

1. fumarate reductase, EC 1.3.99.1
   Fumarate + 2-Demethylmenaquinol 8 <=> Succinate + 2-Demethylmenaquinone 8  (cytosol)
   Genes: RHOLA_RS05735 or (RHOLA_RS05730 and RHOLA_RS05725) or (RHOLA_RS05740 and RHOLA_RS05735)

2. fumarate reductase, EC 1.3.99.1
   Fumarate + Menaquinol 8 <=> Succinate + Menaquinone 8  (cytosol)
   Genes: RHOLA_RS05735 or (RHOLA_RS05730 and RHOLA_RS05725) or (RHOLA_RS05740 and RHOLA_RS05735)

3. Malate dehydrogenase (menaquinone 8 as acceptor), EC 1.1.99.16
   L-Malate + Menaquinone 8 => Oxaloacetate + Menaquinol 8  (cytosol)
   Genes: RHOLA_RS03510